Microbial metabolism in diverse environments - Pseudarthrobacter chlorophenolicus (part 2 of 2)
KEGG pathway ach01120
Organism: Pseudarthrobacter chlorophenolicus (Prokaryotes > Bacteria > Actinomycetota > Pseudarthrobacter)
Derived from the reference map by orthology, which does not show that the pathway is active here.

## Further reactions
* Benzene-1,2,4-triol <=> 3-Hydroxy-cis,cis-muconate. Benzene-1,2,4-triol + Oxygen <=> 3-Hydroxy-cis,cis-muconate (R04061, EC 1.13.11.37). Catalysed by hydroxyquinol 1,2-dioxygenase: Achl_4566, Achl_4569.
* Maleylpyruvate <=> 3-Fumarylpyruvate (R03868, EC 5.2.1.4). Catalysed by maleylpyruvate isomerase: Achl_1506.
* Phenol <=> Catechol. Phenol + Oxygen + NADPH + H+ <=> Catechol + NADP+ + H2O (R00815, EC 1.14.13.7). Catalysed by phenol 2-monooxygenase (NADPH): Achl_3607.
* 3,4-Dihydroxybenzoate <=> 3-Carboxy-cis,cis-muconate. 3,4-Dihydroxybenzoate + Oxygen <=> 3-Carboxy-cis,cis-muconate (R01631, EC 1.13.11.3). Catalysed by protocatechuate 3,4-dioxygenase, alpha subunit: Achl_3853; protocatechuate 3,4-dioxygenase, beta subunit: Achl_3854.
* 4-Nitrophenol <=> 4-Nitrocatechol. 4-Nitrophenol + Oxygen + NADH + H+ <=> 4-Nitrocatechol + NAD+ + H2O (R03023, EC 1.14.13.29). Catalysed by 4-nitrophenol 2-monooxygenase / 4-nitrocatechol 4-monooxygenase, oxygenase component: Achl_4573.
* 4-Hydroxybenzoate <=> 3,4-Dihydroxybenzoate. 4-Hydroxybenzoate + Oxygen + NADPH + H+ <=> 3,4-Dihydroxybenzoate + NADP+ + H2O (R01298, EC 1.14.13.2). Catalysed by p-hydroxybenzoate 3-monooxygenase: Achl_3838.
* 3-Hydroxybenzoate <=> 2,5-Dihydroxybenzoate. 3-Hydroxybenzoate + Oxygen + NADH + H+ <=> 2,5-Dihydroxybenzoate + NAD+ + H2O (R02589, EC 1.14.13.24). Catalysed by 3-hydroxybenzoate 6-monooxygenase: Achl_0762.
* 2,3-Dihydroxytoluene <=> 2-Hydroxy-6-keto-2,4-heptadienoate. 2,3-Dihydroxytoluene + Oxygen <=> 2-Hydroxy-6-keto-2,4-heptadienoate (R04089, EC 1.13.11.2). Catalysed by catechol 2,3-dioxygenase: Achl_3544; catechol 2,3-dioxygenase: Achl_2225.
* Formaldehyde <=> Formate. Formaldehyde + NAD+ + H2O <=> Formate + NADH + H+ (R00604, EC 1.2.1.46). Catalysed by glutathione-independent formaldehyde dehydrogenase: Achl_1013, Achl_3691.
* Methylamine <=> N-Methyl-L-glutamate. Methylamine + L-Glutamate <=> Ammonia + N-Methyl-L-glutamate (R01586, EC 2.1.1.21). Catalysed by methylamine---glutamate N-methyltransferase subunit A: Achl_3524; methylamine---glutamate N-methyltransferase subunit B: Achl_3523; methylamine---glutamate N-methyltransferase subunit C: Achl_3522.
* 3-Cresol <=> 2,3-Dihydroxytoluene. 3-Cresol + Oxygen + NADPH + H+ <=> 2,3-Dihydroxytoluene + NADP+ + H2O (R03566, EC 1.14.13.7). Catalysed by phenol 2-monooxygenase (NADPH): Achl_3607.
* Coenzyme F420 <=> Reduced coenzyme F420. Coenzyme F420 + Hydrogen <=> Reduced coenzyme F420 (R03025, EC 1.12.98.1). Catalysed by coenzyme F420 hydrogenase subunit beta: Achl_2944.
* D-Gluconic acid <=> 6-Phospho-D-gluconate. ATP + D-Gluconic acid <=> ADP + 6-Phospho-D-gluconate (R01737, EC 2.7.1.12). Catalysed by gluconokinase: Achl_0473, Achl_1135.
* L-Aspartate 4-semialdehyde <=> (2S,4S)-4-Hydroxy-2,3,4,5-tetrahydrodipicolinate. L-Aspartate 4-semialdehyde + Pyruvate <=> (2S,4S)-4-Hydroxy-2,3,4,5-tetrahydrodipicolinate + H2O (R10147, EC 4.3.3.7). Catalysed by 4-hydroxy-tetrahydrodipicolinate synthase: Achl_1454, Achl_3308, Achl_3377, Achl_3391, Achl_3586.
* L-2,4-Diaminobutanoate <=> 1,3-Diaminopropane. L-2,4-Diaminobutanoate <=> 1,3-Diaminopropane + CO2 (R07650, EC 4.1.1.86). Catalysed by L-2,4-diaminobutyrate decarboxylase: Achl_0512.
* 2-Oxohept-3-enedioate <=> 2,4-Dihydroxyhept-2-enedioate. 2-Oxohept-3-enedioate + H2O <=> 2,4-Dihydroxyhept-2-enedioate (R04132, EC 4.2.1.-). Catalysed by 2-oxo-hept-3-ene-1,7-dioate hydratase: Achl_3612.
* 3-Oxopimeloyl-CoA <=> Glutaryl-CoA. 3-Oxopimeloyl-CoA + CoA <=> Glutaryl-CoA + Acetyl-CoA (R05586, EC 2.3.1.16). Catalysed by acetyl-CoA acyltransferase: Achl_1648.
* Urate <=> 5-Hydroxyisourate. Urate + Oxygen + H2O <=> 5-Hydroxyisourate + Hydrogen peroxide (R02106, EC 1.7.3.3). Catalysed by urate oxidase: Achl_3208.
* 5-Hydroxyisourate <=> 5-Hydroxy-2-oxo-4-ureido-2,5-dihydro-1H-imidazole-5-carboxylate. 5-Hydroxyisourate + H2O <=> 5-Hydroxy-2-oxo-4-ureido-2,5-dihydro-1H-imidazole-5-carboxylate (R06601, EC 3.5.2.17). Catalysed by 5-hydroxyisourate hydrolase: Achl_3455.
* 5-Hydroxy-2-oxo-4-ureido-2,5-dihydro-1H-imidazole-5-carboxylate <=> (S)-Allantoin. 5-Hydroxy-2-oxo-4-ureido-2,5-dihydro-1H-imidazole-5-carboxylate <=> (S)-Allantoin + CO2 (R06604, EC 4.1.1.97). Catalysed by 2-oxo-4-hydroxy-4-carboxy-5-ureidoimidazoline decarboxylase: Achl_3454.
* (S)-Allantoin <=> Allantoate. (S)-Allantoin + H2O <=> Allantoate (R02425, EC 3.5.2.5). Catalysed by allantoinase: Achl_3440.
* Urea <=> HCO3- + Ammonia. Urea + 2 H2O <=> HCO3- + 2 Ammonia (R13420, EC 3.5.1.5). Catalysed by urease subunit alpha: Achl_0392; urease subunit beta: Achl_0391; urease subunit gamma: Achl_0390.
* Ammonia <=> L-Glutamine. ATP + L-Glutamate + Ammonia <=> ADP + Orthophosphate + L-Glutamine (R00253, EC 6.3.1.2). Catalysed by glutamine synthetase: Achl_1591, Achl_1594, Achl_3525.
* (S)-Ureidoglycine <=> (S)-Ureidoglycolate. (S)-Ureidoglycine + H2O <=> (S)-Ureidoglycolate + Ammonia (R05554, EC 3.5.3.26). Catalysed by (S)-ureidoglycine aminohydrolase: Achl_3214.
* (S)-Allantoin <=> (R)(-)-Allantoin (R03925, EC 5.1.99.3). Catalysed by allantoin racemase: Achl_3193.
* 1,3,7-Trimethyluric acid <=> 3,6,8-Trimethylallantoin. 1,3,7-Trimethyluric acid + Oxygen + 2 H2O <=> 3,6,8-Trimethylallantoin + CO2 + Hydrogen peroxide (R07981, EC 1.7.3.3). Catalysed by urate oxidase: Achl_3208.
* Acrylic acid <=> Acrylamide. Acrylic acid + Ammonia <=> Acrylamide + H2O (R05551, EC 3.5.1.4). Catalysed by amidase: Achl_0058, Achl_0280, Achl_1123.
* O-Succinyl-L-homoserine + Hydrogen sulfide <=> L-Homocysteine + Succinate (R01288, EC 2.5.1.48, 2.5.1.-). Catalysed by cystathionine gamma-synthase: Achl_0844, Achl_2761; O-succinylhomoserine sulfhydrylase: Achl_3645.
* Hydrogen sulfide <=> Polysulfide. n Hydrogen sulfide + n Quinone <=> Polysulfide + n Hydroquinone (R10152, EC 1.8.5.4). Catalysed by sulfide:quinone oxidoreductase: Achl_3042.
* 3-Oxoadipate <=> 2-Maleylacetate. 3-Oxoadipate + NAD+ <=> 2-Maleylacetate + NADH + H+ (R02988, EC 1.3.1.32). Catalysed by maleylacetate reductase: Achl_4565, Achl_4574, Achl_4592.
* 3-Oxoadipate <=> 2-Maleylacetate. 3-Oxoadipate + NADP+ <=> 2-Maleylacetate + NADPH + H+ (R02989, EC 1.3.1.32). Catalysed by maleylacetate reductase: Achl_4565, Achl_4574, Achl_4592.
* Thiosulfate <=> Sulfite. Thiosulfate + Cyanide ion <=> Sulfite + Thiocyanate (R01931, EC 2.8.1.1). Catalysed by thiosulfate/3-mercaptopyruvate sulfurtransferase: Achl_1659, Achl_2370.
* Parapyruvate <=> Pyruvate. Parapyruvate <=> 2 Pyruvate (R00008, EC 4.1.3.17). Catalysed by 4-hydroxy-4-methyl-2-oxoglutarate aldolase: Achl_0461, Achl_3360.
* D-Glucose 1-phosphate <=> UDP-glucose. UTP + D-Glucose 1-phosphate <=> Diphosphate + UDP-glucose (R00289, EC 2.7.7.9). Catalysed by UTP--glucose-1-phosphate uridylyltransferase: Achl_2571, Achl_2907, Achl_2953.
* UDP-glucose <=> UDP-glucuronate. UDP-glucose + H2O + 2 NAD+ <=> UDP-glucuronate + 2 NADH + 2 H+ (R00286, EC 1.1.1.22). Catalysed by UDPglucose 6-dehydrogenase: Achl_1159.
* 4-Carboxy-4-hydroxy-2-oxoadipate <=> Pyruvate + Oxaloacetate. 4-Carboxy-4-hydroxy-2-oxoadipate <=> Oxaloacetate + Pyruvate (R00350, EC 4.1.3.17). Catalysed by 4-hydroxy-4-methyl-2-oxoglutarate aldolase: Achl_0461, Achl_3360.
* O-Phospho-L-serine <=> L-Serine. O-Phospho-L-serine + H2O <=> L-Serine + Orthophosphate (R00582, EC 3.1.3.3). Catalysed by phosphoserine phosphatase: Achl_1874.
* Ethanol <=> Acetaldehyde. Ethanol + NADP+ <=> Acetaldehyde + NADPH + H+ (R00746, EC 1.1.1.2). Catalysed by alcohol dehydrogenase (NADP+): Achl_2369, Achl_3275.
* Ethanol <=> Acetaldehyde. Ethanol + NAD+ <=> Acetaldehyde + NADH + H+ (R00754, EC 1.1.1.1). Catalysed by alcohol dehydrogenase, propanol-preferring: Achl_1768, Achl_2787.
* D-Fructose 1-phosphate <=> Glycerone phosphate. D-Fructose 1-phosphate <=> Glycerone phosphate + D-Glyceraldehyde (R02568, EC 4.1.2.13). Catalysed by fructose-bisphosphate aldolase, class II: Achl_0658.
* alpha-D-Glucose <=> beta-D-Glucose (R01602, EC 5.1.3.3). Catalysed by aldose 1-epimerase: Achl_1235, Achl_2182.
* beta-D-Glucose <=> D-Glucono-1,5-lactone. beta-D-Glucose + NAD+ <=> D-Glucono-1,5-lactone + NADH + H+ (R01520, EC 1.1.1.47). Catalysed by glucose 1-dehydrogenase: Achl_3692.
* beta-D-Glucose <=> D-Glucono-1,5-lactone. beta-D-Glucose + NADP+ <=> D-Glucono-1,5-lactone + NADPH + H+ (R01521, EC 1.1.1.47). Catalysed by glucose 1-dehydrogenase: Achl_3692.
* beta-D-Glucose <=> beta-D-Glucose 6-phosphate. ATP + beta-D-Glucose <=> ADP + beta-D-Glucose 6-phosphate (R01600, EC 2.7.1.2). Catalysed by glucokinase: Achl_1549, Achl_3392.
* beta-D-Glucose <=> beta-D-Glucose 6-phosphate. Polyphosphate + beta-D-Glucose <=> Polyphosphate + beta-D-Glucose 6-phosphate (R02187, EC 2.7.1.63). Catalysed by polyphosphate glucokinase: Achl_1587, Achl_3604.
* alpha-D-Glucose <=> alpha-D-Glucose 6-phosphate. ATP + alpha-D-Glucose <=> ADP + alpha-D-Glucose 6-phosphate (R01786, EC 2.7.1.2). Catalysed by glucokinase: Achl_1549, Achl_3392.
* alpha-D-Glucose <=> alpha-D-Glucose 6-phosphate. Polyphosphate + alpha-D-Glucose <=> Polyphosphate + alpha-D-Glucose 6-phosphate (R02189, EC 2.7.1.63). Catalysed by polyphosphate glucokinase: Achl_1587, Achl_3604.
* D-Glucose 1-phosphate <=> alpha-D-Glucose 6-phosphate (R00959, EC 5.4.2.2). Catalysed by phosphoglucomutase: Achl_0267.
* myo-Inositol <=> 2,4,6/3,5-Pentahydroxycyclohexanone. myo-Inositol + NAD+ <=> 2,4,6/3,5-Pentahydroxycyclohexanone + NADH + H+ (R01183, EC 1.1.1.18). Catalysed by myo-inositol 2-dehydrogenase / D-chiro-inositol 1-dehydrogenase: Achl_0120, Achl_0146, Achl_0257, Achl_0942.
* 2,4,6/3,5-Pentahydroxycyclohexanone <=> 3D-3,5/4-Trihydroxycyclohexane-1,2-dione. 2,4,6/3,5-Pentahydroxycyclohexanone <=> 3D-3,5/4-Trihydroxycyclohexane-1,2-dione + H2O (R02782, EC 4.2.1.44). Catalysed by inosose dehydratase: Achl_0941.
* 3D-3,5/4-Trihydroxycyclohexane-1,2-dione <=> 5-Deoxy-D-glucuronate. 3D-3,5/4-Trihydroxycyclohexane-1,2-dione + H2O <=> 5-Deoxy-D-glucuronate (R08603, EC 3.7.1.22). Catalysed by 3D-(3,5/4)-trihydroxycyclohexane-1,2-dione acylhydrolase (decyclizing): Achl_0138, Achl_0939.
* 5-Deoxy-D-glucuronate <=> 2-Deoxy-5-keto-D-gluconic acid (R08503, EC 5.3.1.30). Catalysed by 5-deoxy-glucuronate isomerase: Achl_0957.
* 2-Deoxy-5-keto-D-gluconic acid <=> 2-Deoxy-5-keto-D-gluconic acid 6-phosphate. 2-Deoxy-5-keto-D-gluconic acid + ATP <=> 2-Deoxy-5-keto-D-gluconic acid 6-phosphate + ADP (R05661, EC 2.7.1.92). Catalysed by 5-dehydro-2-deoxygluconokinase: Achl_0937.
* Benzoyl phosphate <=> Benzoate. Benzoyl phosphate + H2O <=> Benzoate + Orthophosphate (R01421, EC 3.6.1.7). Catalysed by acylphosphatase: Achl_0999.
* D-Glucuronate <=> D-Fructuronate (R01482, EC 5.3.1.12). Catalysed by glucuronate isomerase: Achl_0787.
* Pyridoxine <=> Pyridoxal. Pyridoxine + NADP+ <=> Pyridoxal + NADPH + H+ (R01708, EC 1.1.1.65). Catalysed by pyridoxine 4-dehydrogenase: Achl_3682.
* Pyridoxamine <=> Pyridoxal. Pyridoxamine + H2O + Oxygen <=> Pyridoxal + Ammonia + Hydrogen peroxide (R01710, EC 1.4.3.5). Catalysed by pyridoxamine 5'-phosphate oxidase: Achl_1505.
* Pyridoxine <=> Pyridoxal. Pyridoxine + Oxygen <=> Pyridoxal + Hydrogen peroxide (R01711, EC 1.4.3.5). Catalysed by pyridoxamine 5'-phosphate oxidase: Achl_1505.
* L-Homoserine <=> O-Phospho-L-homoserine. ATP + L-Homoserine <=> ADP + O-Phospho-L-homoserine (R01771, EC 2.7.1.39). Catalysed by homoserine kinase: Achl_2354.
* O-Phospho-L-homoserine <=> L-Threonine. O-Phospho-L-homoserine + H2O <=> L-Threonine + Orthophosphate (R01466, EC 4.2.3.1). Catalysed by threonine synthase: Achl_2355.
* L-Threonine <=> Glycine. L-Threonine <=> Glycine + Acetaldehyde (R00751, EC 4.1.2.48). Catalysed by threonine aldolase: Achl_1651.
* L-Homoserine <=> L-Aspartate 4-semialdehyde. L-Homoserine + NAD+ <=> L-Aspartate 4-semialdehyde + NADH + H+ (R01773, EC 1.1.1.3). Catalysed by homoserine dehydrogenase: Achl_2356.
* L-Homoserine <=> L-Aspartate 4-semialdehyde. L-Homoserine + NADP+ <=> L-Aspartate 4-semialdehyde + NADPH + H+ (R01775, EC 1.1.1.3). Catalysed by homoserine dehydrogenase: Achl_2356.
* L-Homoserine <=> O-Succinyl-L-homoserine. Succinyl-CoA + L-Homoserine <=> CoA + O-Succinyl-L-homoserine (R01777, EC 2.3.1.46). Catalysed by homoserine O-acetyltransferase/O-succinyltransferase: Achl_1361.
* Pectin <=> Pectate. Pectin + n H2O <=> n Methanol + Pectate (R02362, EC 3.1.1.11). Catalysed by pectinesterase: Achl_0496, Achl_3820.
* Pectate <=> 4-(4-Deoxy-alpha-D-gluc-4-enuronosyl)-D-galacturonate. Pectate <=> 4-(4-Deoxy-alpha-D-gluc-4-enuronosyl)-D-galacturonate + Pectate (R02361, EC 4.2.2.2). Catalysed by pectate lyase: Achl_0496, Achl_0495, Achl_1178, Achl_3821.
* L-Rhamnose <=> L-Rhamnulose (R02437, EC 5.3.1.14). Catalysed by L-rhamnose isomerase / sugar isomerase: Achl_3107.
* L-Rhamnulose <=> L-Rhamnulose 1-phosphate. ATP + L-Rhamnulose <=> ADP + L-Rhamnulose 1-phosphate (R03014, EC 2.7.1.5). Catalysed by rhamnulokinase: Achl_3105.
* 2-Dehydro-3-deoxy-L-rhamnonate <=> 2,4-Diketo-3-deoxy-L-fuconate. 2-Dehydro-3-deoxy-L-rhamnonate + NAD+ <=> 2,4-Diketo-3-deoxy-L-fuconate + NADH + H+ (R11339, EC 1.1.1.401). Catalysed by 2-dehydro-3-deoxy-L-rhamnonate dehydrogenase (NAD+): Achl_0572.
* 2,4-Diketo-3-deoxy-L-fuconate <=> (S)-Lactate. 2,4-Diketo-3-deoxy-L-fuconate + H2O <=> (S)-Lactate + Pyruvate (R10691, EC 3.7.1.26). Catalysed by 2,4-didehydro-3-deoxy-L-rhamnonate hydrolase: Achl_0592, Achl_3545.
* D-Mannonate <=> D-Fructuronate. D-Mannonate + NAD+ <=> D-Fructuronate + NADH + H+ (R02454, EC 1.1.1.57). Catalysed by fructuronate reductase: Achl_0788, Achl_1006.
* N-Succinyl-LL-2,6-diaminoheptanedioate <=> LL-2,6-Diaminoheptanedioate. N-Succinyl-LL-2,6-diaminoheptanedioate + H2O <=> Succinate + LL-2,6-Diaminoheptanedioate (R02734, EC 3.5.1.18). Catalysed by succinyl-diaminopimelate desuccinylase: Achl_2525.
* LL-2,6-Diaminoheptanedioate <=> meso-2,6-Diaminoheptanedioate (R02735, EC 5.1.1.7). Catalysed by diaminopimelate epimerase: Achl_1466.
* meso-2,6-Diaminoheptanedioate <=> L-Lysine. meso-2,6-Diaminoheptanedioate <=> L-Lysine + CO2 (R00451, EC 4.1.1.20). Catalysed by diaminopimelate decarboxylase: Achl_2357.
* D-Fructose <=> D-Fructose 1-phosphate. Protein N(pi)-phospho-L-histidine + D-Fructose <=> Protein histidine + D-Fructose 1-phosphate (R03232, EC 2.7.1.202). Catalysed by fructose PTS system EIIA component: Achl_2579; fructose PTS system EIIBC or EIIC component: Achl_0525.
* 2-Carboxy-2,5-dihydro-5-oxofuran-2-acetate <=> 3-Carboxy-cis,cis-muconate (R03307, EC 5.5.1.2). Catalysed by 3-carboxy-cis,cis-muconate cycloisomerase: Achl_3852.
* 2-Carboxy-2,5-dihydro-5-oxofuran-2-acetate <=> 2-Oxo-2,3-dihydrofuran-5-acetate. 2-Carboxy-2,5-dihydro-5-oxofuran-2-acetate <=> 2-Oxo-2,3-dihydrofuran-5-acetate + CO2 (R03470, EC 4.1.1.44). Catalysed by 4-carboxymuconolactone decarboxylase: Achl_2114, Achl_3850.
* D-Allose 6-phosphate <=> D-Allulose 6-phosphate (R09030, EC 5.3.1.6). Catalysed by ribose 5-phosphate isomerase B: Achl_0412, Achl_2162.
* 3-Hydroxy-3-(4-methylpent-3-en-1-yl)glutaryl-CoA <=> 7-Methyl-3-oxo-6-octenoyl-CoA. 3-Hydroxy-3-(4-methylpent-3-en-1-yl)glutaryl-CoA <=> 7-Methyl-3-oxo-6-octenoyl-CoA + Acetate (R08090, EC 4.1.3.4). Catalysed by hydroxymethylglutaryl-CoA lyase: Achl_0192.
* 7-Methyl-3-oxo-6-octenoyl-CoA <=> 5-Methylhex-4-enoyl-CoA + Acetyl-CoA. 7-Methyl-3-oxo-6-octenoyl-CoA + CoA <=> 5-Methylhex-4-enoyl-CoA + Acetyl-CoA (R08091, EC 2.3.1.16). Catalysed by acetyl-CoA acyltransferase: Achl_1648.
* (2E)-5-Methylhexa-2,4-dienoyl-CoA <=> 3-Hydroxy-5-methylhex-4-enoyl-CoA. (2E)-5-Methylhexa-2,4-dienoyl-CoA + H2O <=> 3-Hydroxy-5-methylhex-4-enoyl-CoA (R08093, EC 4.2.1.17). Catalysed by enoyl-CoA hydratase: Achl_0633.
* 5-Methyl-3-oxo-4-hexenoyl-CoA <=> 3-Methylcrotonyl-CoA. 5-Methyl-3-oxo-4-hexenoyl-CoA + CoA <=> 3-Methylcrotonyl-CoA + Acetyl-CoA (R08095, EC 2.3.1.16). Catalysed by acetyl-CoA acyltransferase: Achl_1648.
* 2-Chloromaleylacetate <=> 2-Maleylacetate. 2-Chloromaleylacetate + NADH <=> 2-Maleylacetate + NAD+ + Cl- (R05355, EC 1.3.1.32). Catalysed by maleylacetate reductase: Achl_4565, Achl_4574, Achl_4592.
* O-Phospho-L-serine <=> 3-Phosphonooxypyruvate. O-Phospho-L-serine + 2-Oxoglutarate <=> 3-Phosphonooxypyruvate + L-Glutamate (R04173, EC 2.6.1.52). Catalysed by phosphoserine aminotransferase: Achl_0910.
* 2,3,4,5-Tetrahydrodipicolinate <=> (2S,4S)-4-Hydroxy-2,3,4,5-tetrahydrodipicolinate. 2,3,4,5-Tetrahydrodipicolinate + NAD+ + H2O <=> (2S,4S)-4-Hydroxy-2,3,4,5-tetrahydrodipicolinate + NADH + H+ (R04198, EC 1.17.1.8). Catalysed by 4-hydroxy-tetrahydrodipicolinate reductase: Achl_1450.
* 2,3,4,5-Tetrahydrodipicolinate <=> (2S,4S)-4-Hydroxy-2,3,4,5-tetrahydrodipicolinate. 2,3,4,5-Tetrahydrodipicolinate + NADP+ + H2O <=> (2S,4S)-4-Hydroxy-2,3,4,5-tetrahydrodipicolinate + NADPH + H+ (R04199, EC 1.17.1.8). Catalysed by 4-hydroxy-tetrahydrodipicolinate reductase: Achl_1450.
* Protoanemonin <=> cis-Acetylacrylate. Protoanemonin + H2O <=> cis-Acetylacrylate (R05510, EC 3.1.1.45). Catalysed by carboxymethylenebutenolidase: Achl_1016, Achl_3068.
* 2-Pyrone-4,6-dicarboxylate <=> (1E)-4-Oxobut-1-ene-1,2,4-tricarboxylate. 2-Pyrone-4,6-dicarboxylate + H2O <=> (1E)-4-Oxobut-1-ene-1,2,4-tricarboxylate (R04277, EC 3.1.1.57). Catalysed by 2-pyrone-4,6-dicarboxylate lactonase: Achl_3359.
* 2-Bromomaleylacetate <=> 2-Maleylacetate. 2-Bromomaleylacetate + NADH + H+ <=> 2-Maleylacetate + NAD+ + Bromide (R07781, EC 1.3.1.32). Catalysed by maleylacetate reductase: Achl_4565, Achl_4574, Achl_4592.
* 2,3,4,5-Tetrahydrodipicolinate <=> N-Succinyl-2-L-amino-6-oxoheptanedioate. Succinyl-CoA + 2,3,4,5-Tetrahydrodipicolinate + H2O <=> CoA + N-Succinyl-2-L-amino-6-oxoheptanedioate (R04365, EC 2.3.1.117). Catalysed by 2,3,4,5-tetrahydropyridine-2,6-dicarboxylate N-succinyltransferase: Achl_2526.
* N-Succinyl-LL-2,6-diaminoheptanedioate <=> N-Succinyl-2-L-amino-6-oxoheptanedioate. N-Succinyl-LL-2,6-diaminoheptanedioate + 2-Oxoglutarate <=> N-Succinyl-2-L-amino-6-oxoheptanedioate + L-Glutamate (R04475, EC 2.6.1.17). Catalysed by acetylornithine/N-succinyldiaminopimelate aminotransferase: Achl_1500; N-succinyldiaminopimelate aminotransferase: Achl_2244.
* 4-Carboxy-4-hydroxy-2-oxoadipate <=> (1E,3E)-4-Hydroxybuta-1,3-diene-1,2,4-tricarboxylate. 4-Carboxy-4-hydroxy-2-oxoadipate <=> (1E)-4-Oxobut-1-ene-1,2,4-tricarboxylate + H2O (R04478, EC 4.2.1.83). Catalysed by 4-oxalmesaconate hydratase: Achl_3361.
* (1E,3E)-4-Hydroxybuta-1,3-diene-1,2,4-tricarboxylate <=> (1E)-4-Oxobut-1-ene-1,2,4-tricarboxylate. (1E)-4-Oxobut-1-ene-1,2,4-tricarboxylate <=> (1E,3E)-4-Hydroxybuta-1,3-diene-1,2,4-tricarboxylate (R07839, EC 5.3.2.8). Catalysed by 4-oxalomesaconate tautomerase: Achl_3362.
* cis-4-Carboxymethylenebut-2-en-4-olide <=> 2-Maleylacetate. cis-4-Carboxymethylenebut-2-en-4-olide + H2O <=> 2-Maleylacetate (R03893, EC 3.1.1.45). Catalysed by carboxymethylenebutenolidase: Achl_1016, Achl_3068.
* 3-Sulfocatechol <=> 2-Hydroxymuconate. 3-Sulfocatechol + Oxygen + H2O <=> 2-Hydroxymuconate + Sulfite (R07795, EC 1.13.11.2). Catalysed by catechol 2,3-dioxygenase: Achl_3544; catechol 2,3-dioxygenase: Achl_2225.
* Chloroacetaldehyde <=> Chloroacetic acid. Chloroacetaldehyde + NAD+ + H2O <=> Chloroacetic acid + NADH + H+ (R05286, EC 1.2.1.3). Catalysed by aldehyde dehydrogenase (NAD+): Achl_3333.
* trans-3-Chloro-2-propene-1-ol <=> trans-3-Chloroallyl aldehyde. trans-3-Chloro-2-propene-1-ol + NAD+ <=> trans-3-Chloroallyl aldehyde + NADH + H+ (R05233, EC 1.1.1.1). Catalysed by alcohol dehydrogenase, propanol-preferring: Achl_1768, Achl_2787.
* trans-3-Chloroallyl aldehyde <=> trans-3-Chloroacrylic acid. trans-3-Chloroallyl aldehyde + H2O <=> trans-3-Chloroacrylic acid + 2 H+ (R05237, EC 1.2.1.3). Catalysed by aldehyde dehydrogenase (NAD+): Achl_3333.
* cis-3-Chloro-2-propene-1-ol <=> cis-3-Chloroallyl aldehyde. cis-3-Chloro-2-propene-1-ol + NAD+ <=> cis-3-Chloroallyl aldehyde + NADH + H+ (R05234, EC 1.1.1.1). Catalysed by alcohol dehydrogenase, propanol-preferring: Achl_1768, Achl_2787.
* cis-3-Chloroallyl aldehyde <=> cis-3-Chloroacrylic acid. cis-3-Chloroallyl aldehyde + H2O <=> cis-3-Chloroacrylic acid + 2 H+ (R05238, EC 1.2.1.3). Catalysed by aldehyde dehydrogenase (NAD+): Achl_3333.
* 2,4-Dichlorophenol <=> 3,5-Dichlorocatechol. 2,4-Dichlorophenol + Oxygen + NADPH + H+ <=> 3,5-Dichlorocatechol + NADP+ + H2O (R03997, EC 1.14.13.20). Catalysed by 2,4-dichlorophenol 6-monooxygenase: Achl_4564.
* 3-Vinylcatechol <=> 2-Hydroxy-6-oxoocta-2,4,7-trienoate. 3-Vinylcatechol + Oxygen <=> 2-Hydroxy-6-oxoocta-2,4,7-trienoate (R05404, EC 1.13.11.2). Catalysed by catechol 2,3-dioxygenase: Achl_3544; catechol 2,3-dioxygenase: Achl_2225.
* Benzoylacetyl-CoA <=> Benzoyl-CoA. Benzoylacetyl-CoA + CoA <=> Benzoyl-CoA + Acetyl-CoA (R05506, EC 2.3.1.16). Catalysed by acetyl-CoA acyltransferase: Achl_1648.
* Phenylpropanoate <=> cis-3-(Carboxy-ethyl)-3,5-cyclo-hexadiene-1,2-diol. Phenylpropanoate + Oxygen + NADH + H+ <=> cis-3-(Carboxy-ethyl)-3,5-cyclo-hexadiene-1,2-diol + NAD+ (R06782, EC 1.14.12.19). Catalysed by 3-phenylpropionate/trans-cinnamate dioxygenase ferredoxin reductase component: Achl_1302; 3-phenylpropionate/trans-cinnamate dioxygenase ferredoxin component: Achl_1847.
* 4-Chlorophenol <=> 4-Chlorocatechol. 4-Chlorophenol + Oxygen + NADPH + H+ <=> 4-Chlorocatechol + NADP+ + H2O (R05441, EC 1.14.13.20). Catalysed by 2,4-dichlorophenol 6-monooxygenase: Achl_4564.
* 4-Chlorocatechol <=> 5-Chloro-2-hydroxymuconic semialdehyde. 4-Chlorocatechol + Oxygen <=> 5-Chloro-2-hydroxymuconic semialdehyde (R05406, EC 1.13.11.2). Catalysed by catechol 2,3-dioxygenase: Achl_3544; catechol 2,3-dioxygenase: Achl_2225.
* cis-2-Chloro-4-carboxymethylenebut-2-en-1,4-olide <=> 2-Chloromaleylacetate. cis-2-Chloro-4-carboxymethylenebut-2-en-1,4-olide + H2O <=> 2-Chloromaleylacetate (R05511, EC 3.1.1.45). Catalysed by carboxymethylenebutenolidase: Achl_1016, Achl_3068.
* trans-4-Carboxymethylenebut-2-en-4-olide <=> 2-Maleylacetate. trans-4-Carboxymethylenebut-2-en-4-olide + H2O <=> 2-Maleylacetate (R06838, EC 3.1.1.45). Catalysed by carboxymethylenebutenolidase: Achl_1016, Achl_3068.
* D-Mannonate <=> 2-Dehydro-3-deoxy-D-gluconate. D-Mannonate <=> 2-Dehydro-3-deoxy-D-gluconate + H2O (R05606, EC 4.2.1.8). Catalysed by mannonate dehydratase: Achl_0790, Achl_1004.
* 2,5-Dichloro-carboxymethylenebut-2-en-4-olide <=> 2,5-Dichloro-4-oxohex-2-enedioate. 2,5-Dichloro-carboxymethylenebut-2-en-4-olide + H2O <=> 2,5-Dichloro-4-oxohex-2-enedioate (R06835, EC 3.1.1.45). Catalysed by carboxymethylenebutenolidase: Achl_1016, Achl_3068.
* 2,5-Dichloro-4-oxohex-2-enedioate <=> 2-Chloro-3-oxoadipate. 2,5-Dichloro-4-oxohex-2-enedioate + 2 NADH + 2 H+ <=> 2-Chloro-3-oxoadipate + Hydrochloric acid + 2 NAD+ (R06848, EC 1.3.1.32). Catalysed by maleylacetate reductase: Achl_4565, Achl_4574, Achl_4592.
* 1-Hydroxymethylnaphthalene <=> 1-Naphthaldehyde. 1-Hydroxymethylnaphthalene + NAD+ <=> 1-Naphthaldehyde + NADH + H+ (R06917, EC 1.1.1.1). Catalysed by alcohol dehydrogenase, propanol-preferring: Achl_1768, Achl_2787.
* (2-Naphthyl)methanol <=> 2-Naphthaldehyde. (2-Naphthyl)methanol + NAD+ <=> 2-Naphthaldehyde + NADH + H+ (R06927, EC 1.1.1.1). Catalysed by alcohol dehydrogenase, propanol-preferring: Achl_1768, Achl_2787.
* 2-Phenylacetamide <=> Phenylacetic acid. 2-Phenylacetamide + H2O <=> Phenylacetic acid + Ammonia (R02540, EC 3.5.1.4). Catalysed by amidase: Achl_0058, Achl_0280, Achl_1123.
* Benzamide <=> Benzoate. Benzamide + H2O <=> Benzoate + Ammonia (R05590, EC 3.5.1.4). Catalysed by amidase: Achl_0058, Achl_0280, Achl_1123.
* Trinitrotoluene <=> 4-Hydroxylamino-2,6-dinitrotoluene. Trinitrotoluene + 2 NADPH + 2 H+ <=> 4-Hydroxylamino-2,6-dinitrotoluene + 2 NADP+ + H2O (R08014, EC 1.-.-.-). Catalysed by N-ethylmaleimide reductase: Achl_0988.
* Trinitrotoluene <=> 4-Hydroxylamino-2,6-dinitrotoluene. Trinitrotoluene + 2 NADH + 2 H+ <=> 4-Hydroxylamino-2,6-dinitrotoluene + 2 NAD+ + H2O (R08017, EC 1.-.-.-). Catalysed by N-ethylmaleimide reductase: Achl_0988.
* Trinitrotoluene <=> 2-Hydroxylamino-4,6-dinitrotoluene. Trinitrotoluene + 2 NADH + 2 H+ <=> 2-Hydroxylamino-4,6-dinitrotoluene + 2 NAD+ + H2O (R08042, EC 1.-.-.-). Catalysed by N-ethylmaleimide reductase: Achl_0988.
* Links (R)-(+)-Citronellal and Citronellate. (R)-(+)-Citronellal + NAD+ + H2O <=> Citronellate + NADH + H+ (R08087, EC 1.2.1.-). Catalysed by citronellol/citronellal dehydrogenase: Achl_1326.
* Links (S)-(-)-Citronellal and Citronellate. (S)-(-)-Citronellal + NAD+ + H2O <=> Citronellate + NADH + H+ (R08096, EC 1.2.1.-). Catalysed by citronellol/citronellal dehydrogenase: Achl_1326.
* 5-Fluoromuconolactone <=> 2-Maleylacetate. 5-Fluoromuconolactone + H2O <=> 2-Maleylacetate + Hydrofluoric acid (R08120, EC 3.1.1.45). Catalysed by carboxymethylenebutenolidase: Achl_1016, Achl_3068.
* 4-Fluoromuconolactone <=> 2-Maleylacetate. 4-Fluoromuconolactone + H2O <=> 2-Maleylacetate + Hydrofluoric acid (R08121, EC 3.1.1.45). Catalysed by carboxymethylenebutenolidase: Achl_1016, Achl_3068.
* 2,3,5-Trichlorodienelactone <=> 2,3,5-Trichloromaleylacetate. 2,3,5-Trichlorodienelactone + H2O <=> 2,3,5-Trichloromaleylacetate (R09136, EC 3.1.1.45). Catalysed by carboxymethylenebutenolidase: Achl_1016, Achl_3068.
* 2,3,5-Trichloromaleylacetate <=> 2,4-Dichloro-3-oxoadipate. 2,3,5-Trichloromaleylacetate + 2 NADH + 2 H+ <=> 2,4-Dichloro-3-oxoadipate + 2 NAD+ + Hydrochloric acid (R09137, EC 1.3.1.32). Catalysed by maleylacetate reductase: Achl_4565, Achl_4574, Achl_4592.
* 2,3,5-Trichloromaleylacetate <=> 2,4-Dichloro-3-oxoadipate. 2,3,5-Trichloromaleylacetate + 2 NADPH + 2 H+ <=> 2,4-Dichloro-3-oxoadipate + 2 NADP+ + Hydrochloric acid (R09138, EC 1.3.1.32). Catalysed by maleylacetate reductase: Achl_4565, Achl_4574, Achl_4592.
* 3-Chloro-2-methyldienelactone <=> 3-Chloro-2-methylmaleylacetate. 3-Chloro-2-methyldienelactone + H2O <=> 3-Chloro-2-methylmaleylacetate (R09220, EC 3.1.1.45). Catalysed by carboxymethylenebutenolidase: Achl_1016, Achl_3068.
* 2-Chloro-5-methyl-cis-dienelactone <=> 2-Chloro-5-methylmaleylacetate. 2-Chloro-5-methyl-cis-dienelactone + H2O <=> 2-Chloro-5-methylmaleylacetate (R09222, EC 3.1.1.45). Catalysed by carboxymethylenebutenolidase: Achl_1016, Achl_3068.
* 2-Chloro-5-methylmaleylacetate <=> 5-Methylmaleylacetate. 2-Chloro-5-methylmaleylacetate + NADH + H+ <=> 5-Methylmaleylacetate + NAD+ + Hydrochloric acid (R09223, EC 1.3.1.32). Catalysed by maleylacetate reductase: Achl_4565, Achl_4574, Achl_4592.
* 5-Methylmaleylacetate <=> 2-Methyl-3-oxoadipate. 5-Methylmaleylacetate + NADH + H+ <=> 2-Methyl-3-oxoadipate + NAD+ (R09224, EC 1.3.1.32). Catalysed by maleylacetate reductase: Achl_4565, Achl_4574, Achl_4592.
* 1D-chiro-Inositol <=> 1-Keto-D-chiro-inositol. 1D-chiro-Inositol + NAD+ <=> 1-Keto-D-chiro-inositol + NADH + H+ (R09951, EC 1.1.1.369). Catalysed by myo-inositol 2-dehydrogenase / D-chiro-inositol 1-dehydrogenase: Achl_0120, Achl_0146, Achl_0257, Achl_0942.
* Links beta-Citronellol and (R)-(+)-Citronellal. beta-Citronellol + NAD+ <=> (R)-(+)-Citronellal + NADH + H+ (R10125, EC 1.1.1.-). Catalysed by citronellol/citronellal dehydrogenase: Achl_1326.
* Links (-)-Citronellol and (S)-(-)-Citronellal. (-)-Citronellol + NAD+ <=> (S)-(-)-Citronellal + NADH + H+ (R10126, EC 1.1.1.-). Catalysed by citronellol/citronellal dehydrogenase: Achl_1326.
* 3,3'-Bipyridine-2,2',5,5',6,6'-hexol <=> Blue pigment. 3,3'-Bipyridine-2,2',5,5',6,6'-hexol + NAD+ <=> Blue pigment + NADH + H+ (R10131, EC 1.1.1.328). Catalysed by nicotine blue oxidoreductase: Achl_3196.
* 3,3'-Bipyridine-2,2',5,5',6,6'-hexol <=> Blue pigment. 3,3'-Bipyridine-2,2',5,5',6,6'-hexol + NADP+ <=> Blue pigment + NADPH + H+ (R10132, EC 1.1.1.328). Catalysed by nicotine blue oxidoreductase: Achl_3196.
* Methanesulfonic acid <=> Sulfite. Methanesulfonic acid + Reduced FMN + Oxygen <=> FMN + Sulfite + H2O + Formaldehyde (R10206, EC 1.14.14.34, 1.14.14.5). Catalysed by FMN reductase: Achl_3885.
* 3,24-Dioxocholest-4-en-26-oyl-CoA <=> 3-Oxochol-4-en-24-oyl-CoA. 3,24-Dioxocholest-4-en-26-oyl-CoA + CoA <=> 3-Oxochol-4-en-24-oyl-CoA + Propanoyl-CoA (R13467, EC 2.3.1.16). Catalysed by acetyl-CoA acyltransferase: Achl_1648.
* 3,22-Dioxochol-4-en-24-oyl-CoA <=> 3-Oxopregnene-20-carboxyl-CoA. 3,22-Dioxochol-4-en-24-oyl-CoA + CoA <=> 3-Oxopregnene-20-carboxyl-CoA + Acetyl-CoA (R13471, EC 2.3.1.16). Catalysed by acetyl-CoA acyltransferase: Achl_1648.
* 3-[(3aS,4S,5R,7aS)-5-Hydroxy-7a-methyl-1-oxooctahydro-1H-inden-4-yl]-3-oxopropanoyl-CoA <=> (3aS,4S,5R,7aS)-5-Hydroxy-7a-methyl-1-oxooctahydro-1H-indene-4-carboxyl-CoA + Acetyl-CoA. 3-[(3aS,4S,5R,7aS)-5-Hydroxy-7a-methyl-1-oxooctahydro-1H-inden-4-yl]-3-oxopropanoyl-CoA + CoA <=> (3aS,4S,5R,7aS)-5-Hydroxy-7a-methyl-1-oxooctahydro-1H-indene-4-carboxyl-CoA + Acetyl-CoA (R13479, EC 2.3.1.16). Catalysed by acetyl-CoA acyltransferase: Achl_1648.
* 9-Carboxy-6-methyl-3,7-dioxononanoyl-CoA <=> 7-Carboxy-4-methyl-5-oxoheptanoyl-CoA. 9-Carboxy-6-methyl-3,7-dioxononanoyl-CoA + CoA <=> 7-Carboxy-4-methyl-5-oxoheptanoyl-CoA + Acetyl-CoA (R13483, EC 2.3.1.16). Catalysed by acetyl-CoA acyltransferase: Achl_1648.

## Other genes on the map
* Achl_1524: methylisocitrate lyase [K03417; EC 4.1.3.30]

## Modules complete in this genome
* Pentose phosphate pathway (Pentose phosphate cycle) (M00004)
* Pentose phosphate pathway, oxidative phase, glucose-6P => ribulose-5P (M00006)
* Pentose phosphate pathway, non-oxidative phase, fructose-6P => ribose-5P (M00007)
* Phosphate acetyltransferase-acetate kinase pathway, acetyl-CoA => acetate (M00579)
